One subsystem of AGORA2 Lachnoclostridium nov ERR1022434, a genome-scale metabolic model of Lachnoclostridium nov ERR1022434, version 2.01: 3 reactions and 12 genes.
Reactions are grouped by the subsystem they have in other AGORA2 strains.

1. UTP-Glucose-1-Phosphate Uridylyltransferase, EC 2.7.7.9
   D-Glucose 1-phosphate + H+ + UTP <-> Diphosphate + UDPglucose  (cytoplasm)
   MetaNetX MNXR69105

2. UDPglucose 4-Epimerase, EC 5.1.3.2
   UDPglucose <-> UDP-D-galactose(2-)  (cytoplasm)
   Genes: ERR1022434.contigs.RAST.CDS.2428 or ERR1022434.contigs.RAST.CDS.2158 or ERR1022434.contigs.RAST.CDS.1425 or ERR1022434.contigs.RAST.CDS.1794 or ERR1022434.contigs.RAST.CDS.1573
   KEGG R00291; MetaNetX MNXR105057

3. b-galactosidase, EC 3.2.1.23
   H2O + Lactose -> D-Galactose + D-glucose  (cytoplasm)
   Genes: ERR1022434.contigs.RAST.CDS.2089 or ERR1022434.contigs.RAST.CDS.2599 or ERR1022434.contigs.RAST.CDS.5 or ERR1022434.contigs.RAST.CDS.3 or ERR1022434.contigs.RAST.CDS.1950 or ERR1022434.contigs.RAST.CDS.1256 or ERR1022434.contigs.RAST.CDS.1413
   MetaNetX MNXR93705

Genes: ERR1022434.contigs.RAST.CDS.2089, ERR1022434.contigs.RAST.CDS.2599, ERR1022434.contigs.RAST.CDS.5, ERR1022434.contigs.RAST.CDS.3, ERR1022434.contigs.RAST.CDS.1950, ERR1022434.contigs.RAST.CDS.1256, ERR1022434.contigs.RAST.CDS.1413, ERR1022434.contigs.RAST.CDS.2428, ERR1022434.contigs.RAST.CDS.2158, ERR1022434.contigs.RAST.CDS.1425, ERR1022434.contigs.RAST.CDS.1794, ERR1022434.contigs.RAST.CDS.1573

Subsystem: Galactose metabolism